Transport, extracellular in Homo sapiens (part 4 of 11)
Subsystem of Th17_SpecificModel_matlab (HelikarLab/COMO), a genome-scale metabolic model of Homo sapiens. It holds 1483 reactions and 127 genes.

427. Y+LAT2 Utilized transport (r1856)
   L-Methionine [cytoplasm] + Sodium [extracellular] + L-Valine [extracellular] → L-Methionine [extracellular] + Sodium [cytoplasm] + L-Valine [cytoplasm]
   Genes: SLC7A6

428. Y+LAT2 Utilized transport (r1743)
   L-Methionine [extracellular] + Sodium [extracellular] + L-Valine [cytoplasm] → L-Methionine [cytoplasm] + Sodium [cytoplasm] + L-Valine [extracellular]
   Genes: SLC7A6

429. Y+LAT2 Utilized transport (r1855)
   Sodium [extracellular] + L-Serine [cytoplasm] + L-Valine [extracellular] → Sodium [cytoplasm] + L-Serine [extracellular] + L-Valine [cytoplasm]
   Genes: SLC7A6

430. Y+LAT2 Utilized transport (r1723)
   Sodium [extracellular] + L-Serine [extracellular] + L-Tyrosine [cytoplasm] → Sodium [cytoplasm] + L-Serine [cytoplasm] + L-Tyrosine [extracellular]
   Genes: SLC7A6

431. Y+LAT2 Utilized transport (r1780)
   Sodium [extracellular] + L-Serine [cytoplasm] + L-Tyrosine [extracellular] → Sodium [cytoplasm] + L-Serine [extracellular] + L-Tyrosine [cytoplasm]
   Genes: SLC7A6

432. Y+LAT2 Utilized transport (r1726)
   Sodium [extracellular] + L-Proline [cytoplasm] + L-Serine [extracellular] → Sodium [cytoplasm] + L-Proline [extracellular] + L-Serine [cytoplasm]
   Genes: SLC7A6

433. Na+/Proline-L symporter (PROt4)
   Sodium [extracellular] + L-Proline [extracellular] → Sodium [cytoplasm] + L-Proline [cytoplasm]
   Genes: SLC38A4 or SLC38A1 or SLC38A2 or ((SLC6A19) and (CLTRN)) or ((SLC6A19) and (ACE2))

434. Y+LAT2 Utilized transport (r1756)
   Sodium [extracellular] + L-Proline [cytoplasm] + L-Tryptophan [extracellular] → Sodium [cytoplasm] + L-Proline [extracellular] + L-Tryptophan [cytoplasm]
   Genes: SLC7A6

435. Y+LAT2 Utilized transport (r1825)
   Sodium [extracellular] + L-Proline [extracellular] + L-Serine [cytoplasm] → Sodium [cytoplasm] + L-Proline [cytoplasm] + L-Serine [extracellular]
   Genes: SLC7A6

436. Y+LAT2 Utilized transport (r1786)
   Sodium [extracellular] + L-Proline [cytoplasm] + L-Tyrosine [extracellular] → Sodium [cytoplasm] + L-Proline [extracellular] + L-Tyrosine [cytoplasm]
   Genes: SLC7A6

437. Y+LAT2 Utilized transport (r1827)
   Sodium [extracellular] + L-Proline [extracellular] + L-Tryptophan [cytoplasm] → Sodium [cytoplasm] + L-Proline [cytoplasm] + L-Tryptophan [extracellular]
   Genes: SLC7A6

438. Y+LAT2 Utilized transport (r1862)
   Sodium [extracellular] + L-Proline [cytoplasm] + L-Valine [extracellular] → Sodium [cytoplasm] + L-Proline [extracellular] + L-Valine [cytoplasm]
   Genes: SLC7A6

439. Y+LAT2 Utilized transport (r1829)
   Sodium [extracellular] + L-Proline [extracellular] + L-Tyrosine [cytoplasm] → Sodium [cytoplasm] + L-Proline [cytoplasm] + L-Tyrosine [extracellular]
   Genes: SLC7A6

440. Y+LAT2 Utilized transport (r1877)
   Sodium [extracellular] + L-Proline [cytoplasm] + L-Threonine [extracellular] → Sodium [cytoplasm] + L-Proline [extracellular] + L-Threonine [cytoplasm]
   Genes: SLC7A6

441. Y+LAT2 Utilized transport (r1833)
   Sodium [extracellular] + L-Proline [extracellular] + L-Valine [cytoplasm] → Sodium [cytoplasm] + L-Proline [cytoplasm] + L-Valine [extracellular]
   Genes: SLC7A6

442. Y+LAT2 Utilized transport (r1857)
   Sodium [extracellular] + L-Tryptophan [cytoplasm] + L-Valine [extracellular] → Sodium [cytoplasm] + L-Tryptophan [extracellular] + L-Valine [cytoplasm]
   Genes: SLC7A6

443. Y+LAT2 Utilized transport (r1753)
   Sodium [extracellular] + L-Tryptophan [extracellular] + L-Tyrosine [cytoplasm] → Sodium [cytoplasm] + L-Tryptophan [cytoplasm] + L-Tyrosine [extracellular]
   Genes: SLC7A6

444. Y+LAT2 Utilized transport (r1782)
   Sodium [extracellular] + L-Tryptophan [cytoplasm] + L-Tyrosine [extracellular] → Sodium [cytoplasm] + L-Tryptophan [extracellular] + L-Tyrosine [cytoplasm]
   Genes: SLC7A6

445. Y+LAT2 Utilized transport (r1758)
   Sodium [extracellular] + L-Tryptophan [extracellular] + L-Valine [cytoplasm] → Sodium [cytoplasm] + L-Tryptophan [cytoplasm] + L-Valine [extracellular]
   Genes: SLC7A6

446. Y+LAT2 Utilized transport (r1859)
   Sodium [extracellular] + L-Tyrosine [cytoplasm] + L-Valine [extracellular] → Sodium [cytoplasm] + L-Tyrosine [extracellular] + L-Valine [cytoplasm]
   Genes: SLC7A6

447. Y+LAT2 Utilized transport (r1788)
   Sodium [extracellular] + L-Tyrosine [extracellular] + L-Valine [cytoplasm] → Sodium [cytoplasm] + L-Tyrosine [cytoplasm] + L-Valine [extracellular]
   Genes: SLC7A6

448. Y+LAT2 Utilized transport (r1874)
   Sodium [extracellular] + L-Threonine [extracellular] + L-Tyrosine [cytoplasm] → Sodium [cytoplasm] + L-Threonine [cytoplasm] + L-Tyrosine [extracellular]
   Genes: SLC7A6

449. Y+LAT2 Utilized transport (r1759)
   Sodium [extracellular] + L-Threonine [cytoplasm] + L-Tryptophan [extracellular] → Sodium [cytoplasm] + L-Threonine [extracellular] + L-Tryptophan [cytoplasm]
   Genes: SLC7A6

450. Y+LAT2 Utilized transport (r1879)
   Sodium [extracellular] + L-Threonine [extracellular] + L-Valine [cytoplasm] → Sodium [cytoplasm] + L-Threonine [cytoplasm] + L-Valine [extracellular]
   Genes: SLC7A6

451. Y+LAT2 Utilized transport (r1789)
   Sodium [extracellular] + L-Threonine [cytoplasm] + L-Tyrosine [extracellular] → Sodium [cytoplasm] + L-Threonine [extracellular] + L-Tyrosine [cytoplasm]
   Genes: SLC7A6

452. Y+LAT2 Utilized transport (r1881)
   L-Isoleucine [cytoplasm] + Sodium [extracellular] + L-Threonine [extracellular] → L-Isoleucine [extracellular] + Sodium [cytoplasm] + L-Threonine [cytoplasm]
   Genes: SLC7A6

453. Y+LAT2 Utilized transport (r1987)
   L-Isoleucine [extracellular] + L-Lysine [cytoplasm] + Sodium [extracellular] → L-Isoleucine [cytoplasm] + L-Lysine [extracellular] + Sodium [cytoplasm]
   Genes: SLC7A6

454. Y+LAT2 Utilized transport (r1836)
   L-Isoleucine [cytoplasm] + Sodium [extracellular] + L-Proline [extracellular] → L-Isoleucine [extracellular] + Sodium [cytoplasm] + L-Proline [cytoplasm]
   Genes: SLC7A6

455. Y+LAT2 Utilized transport (r1988)
   L-Arginine [cytoplasm] + L-Isoleucine [extracellular] + Sodium [extracellular] → L-Arginine [extracellular] + L-Isoleucine [cytoplasm] + Sodium [cytoplasm]
   Genes: SLC7A6

456. Y+LAT2 Utilized transport (r1866)
   L-Isoleucine [cytoplasm] + Sodium [extracellular] + L-Valine [extracellular] → L-Isoleucine [extracellular] + Sodium [cytoplasm] + L-Valine [cytoplasm]
   Genes: SLC7A6

457. Y+LAT2 Utilized transport (r1989)
   L-Isoleucine [extracellular] + Sodium [extracellular] + Ornithine [cytoplasm] → L-Isoleucine [cytoplasm] + Sodium [cytoplasm] + Ornithine [extracellular]
   Genes: SLC7A6

458. Y+LAT2 Utilized transport (r1990)
   L-Histidine [cytoplasm] + L-Isoleucine [extracellular] + Sodium [extracellular] → L-Histidine [extracellular] + L-Isoleucine [cytoplasm] + Sodium [cytoplasm]
   Genes: SLC7A6

459. Y+LAT2 Utilized transport (r1991)
   L-Citrulline [cytoplasm] + L-Isoleucine [extracellular] + Sodium [extracellular] → L-Citrulline [extracellular] + L-Isoleucine [cytoplasm] + Sodium [cytoplasm]
   Genes: SLC7A6

460. Y+LAT2 Utilized transport (r1728)
   Sodium [extracellular] + L-Serine [extracellular] + L-Valine [cytoplasm] → Sodium [cytoplasm] + L-Serine [cytoplasm] + L-Valine [extracellular]
   Genes: SLC7A6

461. L-serine/L-threonine Na-dependent exchange (Thr-L in) (THRSERNaEx)
   Sodium [extracellular] + L-Serine [cytoplasm] + L-Threonine [extracellular] → Sodium [cytoplasm] + L-Serine [extracellular] + L-Threonine [cytoplasm]
   Genes: SLC1A4 or SLC1A5
   Evidence: PMID 14530974
   Note: SAB  see Kanai and Hediger 2004 (2003), PMID 14530974

462. Y+LAT2 Utilized transport (r1928)
   L-Arginine [cytoplasm] + Sodium [extracellular] + L-Serine [extracellular] → L-Arginine [extracellular] + Sodium [cytoplasm] + L-Serine [cytoplasm]
   Genes: SLC7A6

463. Y+LAT2 Utilized transport (r1930)
   L-Histidine [cytoplasm] + Sodium [extracellular] + L-Serine [extracellular] → L-Histidine [extracellular] + Sodium [cytoplasm] + L-Serine [cytoplasm]
   Genes: SLC7A6

464. Y+LAT2 Utilized transport (r1931)
   L-Citrulline [cytoplasm] + Sodium [extracellular] + L-Serine [extracellular] → L-Citrulline [extracellular] + Sodium [cytoplasm] + L-Serine [cytoplasm]
   Genes: SLC7A6

465. L-serine via sodium symport (SERt4)
   Sodium [extracellular] + L-Serine [extracellular] → Sodium [cytoplasm] + L-Serine [cytoplasm]
   Genes: SLC38A1 or SLC6A14 or SLC38A2 or SLC38A4 or ((SLC6A19) and (CLTRN)) or ((SLC6A19) and (ACE2))

466. L-serine/L-threonine Na-dependent exchange (Ser-L in) (SERTHRNaEx)
   Sodium [extracellular] + L-Serine [extracellular] + L-Threonine [cytoplasm] → Sodium [cytoplasm] + L-Serine [cytoplasm] + L-Threonine [extracellular]
   Genes: SLC1A4 or SLC1A5
   Evidence: PMID 14530974
   Note: SAB  see Kanai and Hediger 2004 (2003), PMID 14530974

467. Y+LAT2 Utilized transport (r1977)
   L-Lysine [cytoplasm] + Sodium [extracellular] + L-Threonine [extracellular] → L-Lysine [extracellular] + Sodium [cytoplasm] + L-Threonine [cytoplasm]
   Genes: SLC7A6

468. Y+LAT2 Utilized transport (r1834)
   Sodium [extracellular] + L-Proline [extracellular] + L-Threonine [cytoplasm] → Sodium [cytoplasm] + L-Proline [cytoplasm] + L-Threonine [extracellular]
   Genes: SLC7A6

469. Y+LAT2 Utilized transport (r1978)
   L-Arginine [cytoplasm] + Sodium [extracellular] + L-Threonine [extracellular] → L-Arginine [extracellular] + Sodium [cytoplasm] + L-Threonine [cytoplasm]
   Genes: SLC7A6

470. Y+LAT2 Utilized transport (r1864)
   Sodium [extracellular] + L-Threonine [cytoplasm] + L-Valine [extracellular] → Sodium [cytoplasm] + L-Threonine [extracellular] + L-Valine [cytoplasm]
   Genes: SLC7A6

471. Y+LAT2 Utilized transport (r1979)
   Sodium [extracellular] + Ornithine [cytoplasm] + L-Threonine [extracellular] → Sodium [cytoplasm] + Ornithine [extracellular] + L-Threonine [cytoplasm]
   Genes: SLC7A6

472. Y+LAT2 Utilized transport (r1980)
   L-Histidine [cytoplasm] + Sodium [extracellular] + L-Threonine [extracellular] → L-Histidine [extracellular] + Sodium [cytoplasm] + L-Threonine [cytoplasm]
   Genes: SLC7A6

473. Y+LAT2 Utilized transport (r1981)
   L-Citrulline [cytoplasm] + Sodium [extracellular] + L-Threonine [extracellular] → L-Citrulline [extracellular] + Sodium [cytoplasm] + L-Threonine [cytoplasm]
   Genes: SLC7A6

474. L-threonine  via sodium symport (THRt4)
   Sodium [extracellular] + L-Threonine [extracellular] → Sodium [cytoplasm] + L-Threonine [cytoplasm]
   Genes: SLC6A14 or SLC38A1 or SLC38A2 or ((SLC6A19) and (CLTRN)) or ((SLC6A19) and (ACE2))

475. Y+LAT2 Utilized transport (r1972)
   L-Lysine [cytoplasm] + Sodium [extracellular] + L-Valine [extracellular] → L-Lysine [extracellular] + Sodium [cytoplasm] + L-Valine [cytoplasm]
   Genes: SLC7A6

476. Y+LAT2 Utilized transport (r1973)
   L-Arginine [cytoplasm] + Sodium [extracellular] + L-Valine [extracellular] → L-Arginine [extracellular] + Sodium [cytoplasm] + L-Valine [cytoplasm]
   Genes: SLC7A6

477. Y+LAT2 Utilized transport (r1974)
   Sodium [extracellular] + Ornithine [cytoplasm] + L-Valine [extracellular] → Sodium [cytoplasm] + Ornithine [extracellular] + L-Valine [cytoplasm]
   Genes: SLC7A6

478. Y+LAT2 Utilized transport (r1975)
   L-Histidine [cytoplasm] + Sodium [extracellular] + L-Valine [extracellular] → L-Histidine [extracellular] + Sodium [cytoplasm] + L-Valine [cytoplasm]
   Genes: SLC7A6

479. Y+LAT2 Utilized transport (r1976)
   L-Citrulline [cytoplasm] + Sodium [extracellular] + L-Valine [extracellular] → L-Citrulline [extracellular] + Sodium [cytoplasm] + L-Valine [cytoplasm]
   Genes: SLC7A6

480. Y+LAT2 Utilized transport (r1947)
   L-Lysine [cytoplasm] + Sodium [extracellular] + L-Tyrosine [extracellular] → L-Lysine [extracellular] + Sodium [cytoplasm] + L-Tyrosine [cytoplasm]
   Genes: SLC7A6

481. Y+LAT2 Utilized transport (r1948)
   L-Arginine [cytoplasm] + Sodium [extracellular] + L-Tyrosine [extracellular] → L-Arginine [extracellular] + Sodium [cytoplasm] + L-Tyrosine [cytoplasm]
   Genes: SLC7A6

482. Y+LAT2 Utilized transport (r1949)
   Sodium [extracellular] + Ornithine [cytoplasm] + L-Tyrosine [extracellular] → Sodium [cytoplasm] + Ornithine [extracellular] + L-Tyrosine [cytoplasm]
   Genes: SLC7A6

483. Y+LAT2 Utilized transport (r1950)
   L-Histidine [cytoplasm] + Sodium [extracellular] + L-Tyrosine [extracellular] → L-Histidine [extracellular] + Sodium [cytoplasm] + L-Tyrosine [cytoplasm]
   Genes: SLC7A6

484. Y+LAT2 Utilized transport (r1951)
   L-Citrulline [cytoplasm] + Sodium [extracellular] + L-Tyrosine [extracellular] → L-Citrulline [extracellular] + Sodium [cytoplasm] + L-Tyrosine [cytoplasm]
   Genes: SLC7A6

485. Y+LAT2 Utilized transport (r1937)
   L-Lysine [cytoplasm] + Sodium [extracellular] + L-Tryptophan [extracellular] → L-Lysine [extracellular] + Sodium [cytoplasm] + L-Tryptophan [cytoplasm]
   Genes: SLC7A6

486. Y+LAT2 Utilized transport (r1938)
   L-Arginine [cytoplasm] + Sodium [extracellular] + L-Tryptophan [extracellular] → L-Arginine [extracellular] + Sodium [cytoplasm] + L-Tryptophan [cytoplasm]
   Genes: SLC7A6

487. Y+LAT2 Utilized transport (r1939)
   Sodium [extracellular] + Ornithine [cytoplasm] + L-Tryptophan [extracellular] → Sodium [cytoplasm] + Ornithine [extracellular] + L-Tryptophan [cytoplasm]
   Genes: SLC7A6

488. Y+LAT2 Utilized transport (r1940)
   L-Histidine [cytoplasm] + Sodium [extracellular] + L-Tryptophan [extracellular] → L-Histidine [extracellular] + Sodium [cytoplasm] + L-Tryptophan [cytoplasm]
   Genes: SLC7A6

489. Y+LAT2 Utilized transport (r1941)
   L-Citrulline [cytoplasm] + Sodium [extracellular] + L-Tryptophan [extracellular] → L-Citrulline [extracellular] + Sodium [cytoplasm] + L-Tryptophan [cytoplasm]
   Genes: SLC7A6

490. Y+LAT2 Utilized transport (r1962)
   L-Lysine [cytoplasm] + Sodium [extracellular] + L-Proline [extracellular] → L-Lysine [extracellular] + Sodium [cytoplasm] + L-Proline [cytoplasm]
   Genes: SLC7A6

491. Y+LAT2 Utilized transport (r1963)
   L-Arginine [cytoplasm] + Sodium [extracellular] + L-Proline [extracellular] → L-Arginine [extracellular] + Sodium [cytoplasm] + L-Proline [cytoplasm]
   Genes: SLC7A6

492. Y+LAT2 Utilized transport (r1964)
   Sodium [extracellular] + Ornithine [cytoplasm] + L-Proline [extracellular] → Sodium [cytoplasm] + Ornithine [extracellular] + L-Proline [cytoplasm]
   Genes: SLC7A6

493. Y+LAT2 Utilized transport (r1965)
   L-Histidine [cytoplasm] + Sodium [extracellular] + L-Proline [extracellular] → L-Histidine [extracellular] + Sodium [cytoplasm] + L-Proline [cytoplasm]
   Genes: SLC7A6

494. Y+LAT2 Utilized transport (r1966)
   L-Citrulline [cytoplasm] + Sodium [extracellular] + L-Proline [extracellular] → L-Citrulline [extracellular] + Sodium [cytoplasm] + L-Proline [cytoplasm]
   Genes: SLC7A6

495. Y+LAT2 Utilized transport (r1933)
   L-Arginine [cytoplasm] + L-Methionine [extracellular] + Sodium [extracellular] → L-Arginine [extracellular] + L-Methionine [cytoplasm] + Sodium [cytoplasm]
   Genes: SLC7A6

496. Y+LAT2 Utilized transport (r1934)
   L-Methionine [extracellular] + Sodium [extracellular] + Ornithine [cytoplasm] → L-Methionine [cytoplasm] + Sodium [cytoplasm] + Ornithine [extracellular]
   Genes: SLC7A6

497. Y+LAT2 Utilized transport (r1935)
   L-Histidine [cytoplasm] + L-Methionine [extracellular] + Sodium [extracellular] → L-Histidine [extracellular] + L-Methionine [cytoplasm] + Sodium [cytoplasm]
   Genes: SLC7A6

498. Y+LAT2 Utilized transport (r1936)
   L-Citrulline [cytoplasm] + L-Methionine [extracellular] + Sodium [extracellular] → L-Citrulline [extracellular] + L-Methionine [cytoplasm] + Sodium [cytoplasm]
   Genes: SLC7A6

499. Y+LAT2 Utilized transport (r1942)
   L-Lysine [cytoplasm] + Sodium [extracellular] + L-Phenylalanine [extracellular] → L-Lysine [extracellular] + Sodium [cytoplasm] + L-Phenylalanine [cytoplasm]
   Genes: SLC7A6

500. Y+LAT2 Utilized transport (r1943)
   L-Arginine [cytoplasm] + Sodium [extracellular] + L-Phenylalanine [extracellular] → L-Arginine [extracellular] + Sodium [cytoplasm] + L-Phenylalanine [cytoplasm]
   Genes: SLC7A6

501. Y+LAT2 Utilized transport (r1944)
   Sodium [extracellular] + Ornithine [cytoplasm] + L-Phenylalanine [extracellular] → Sodium [cytoplasm] + Ornithine [extracellular] + L-Phenylalanine [cytoplasm]
   Genes: SLC7A6

502. Y+LAT2 Utilized transport (r1945)
   L-Histidine [cytoplasm] + Sodium [extracellular] + L-Phenylalanine [extracellular] → L-Histidine [extracellular] + Sodium [cytoplasm] + L-Phenylalanine [cytoplasm]
   Genes: SLC7A6

503. Y+LAT2 Utilized transport (r1946)
   L-Citrulline [cytoplasm] + Sodium [extracellular] + L-Phenylalanine [extracellular] → L-Citrulline [extracellular] + Sodium [cytoplasm] + L-Phenylalanine [cytoplasm]
   Genes: SLC7A6

504. Y+LAT2 Utilized transport (r1954)
   L-Cysteine [extracellular] + Sodium [extracellular] + Ornithine [cytoplasm] → L-Cysteine [cytoplasm] + Sodium [cytoplasm] + Ornithine [extracellular]
   Genes: SLC7A6

505. Y+LAT2 Utilized transport (r1969)
   L-Asparagine [extracellular] + Sodium [extracellular] + Ornithine [cytoplasm] → L-Asparagine [cytoplasm] + Sodium [cytoplasm] + Ornithine [extracellular]
   Genes: SLC7A6

506. Y+LAT2 Utilized transport (r1984)
   L-Homoserine [extracellular] + Sodium [extracellular] + Ornithine [cytoplasm] → L-Homoserine [cytoplasm] + Sodium [cytoplasm] + Ornithine [extracellular]
   Genes: SLC7A6

507. Y+LAT2 Utilized transport (r1960)
   L-Histidine [cytoplasm] + L-Leucine [extracellular] + Sodium [extracellular] → L-Histidine [extracellular] + L-Leucine [cytoplasm] + Sodium [cytoplasm]
   Genes: SLC7A6

508. Y+LAT2 Utilized transport (r1961)
   L-Citrulline [cytoplasm] + L-Leucine [extracellular] + Sodium [extracellular] → L-Citrulline [extracellular] + L-Leucine [cytoplasm] + Sodium [cytoplasm]
   Genes: SLC7A6

509. Y+LAT2 Utilized transport (r1952)
   L-Cysteine [extracellular] + L-Lysine [cytoplasm] + Sodium [extracellular] → L-Cysteine [cytoplasm] + L-Lysine [extracellular] + Sodium [cytoplasm]
   Genes: SLC7A6

510. Y+LAT2 Utilized transport (r1967)
   L-Asparagine [extracellular] + L-Lysine [cytoplasm] + Sodium [extracellular] → L-Asparagine [cytoplasm] + L-Lysine [extracellular] + Sodium [cytoplasm]
   Genes: SLC7A6

511. Y+LAT2 Utilized transport (r1915)
   Glycine [extracellular] + L-Histidine [cytoplasm] + Sodium [extracellular] → Glycine [cytoplasm] + L-Histidine [extracellular] + Sodium [cytoplasm]
   Genes: SLC7A6

512. Y+LAT2 Utilized transport (r1920)
   L-Alanine [extracellular] + L-Histidine [cytoplasm] + Sodium [extracellular] → L-Alanine [cytoplasm] + L-Histidine [extracellular] + Sodium [cytoplasm]
   Genes: SLC7A6

513. Y+LAT2 Utilized transport (r1925)
   L-Glutamine [extracellular] + L-Histidine [cytoplasm] + Sodium [extracellular] → L-Glutamine [cytoplasm] + L-Histidine [extracellular] + Sodium [cytoplasm]
   Genes: SLC7A6

514. Y+LAT2 Utilized transport (r1955)
   L-Cysteine [extracellular] + L-Histidine [cytoplasm] + Sodium [extracellular] → L-Cysteine [cytoplasm] + L-Histidine [extracellular] + Sodium [cytoplasm]
   Genes: SLC7A6

515. Y+LAT2 Utilized transport (r1970)
   L-Asparagine [extracellular] + L-Histidine [cytoplasm] + Sodium [extracellular] → L-Asparagine [cytoplasm] + L-Histidine [extracellular] + Sodium [cytoplasm]
   Genes: SLC7A6

516. Y+LAT2 Utilized transport (r1985)
   L-Histidine [cytoplasm] + L-Homoserine [extracellular] + Sodium [extracellular] → L-Histidine [extracellular] + L-Homoserine [cytoplasm] + Sodium [cytoplasm]
   Genes: SLC7A6

517. Y+LAT2 Utilized transport (r1983)
   L-Arginine [cytoplasm] + L-Homoserine [extracellular] + Sodium [extracellular] → L-Arginine [extracellular] + L-Homoserine [cytoplasm] + Sodium [cytoplasm]
   Genes: SLC7A6

518. Y+LAT2 Utilized transport (r1986)
   L-Citrulline [cytoplasm] + L-Homoserine [extracellular] + Sodium [extracellular] → L-Citrulline [extracellular] + L-Homoserine [cytoplasm] + Sodium [cytoplasm]
   Genes: SLC7A6

519. Y+LAT2 Utilized transport (r1923)
   L-Arginine [cytoplasm] + L-Glutamine [extracellular] + Sodium [extracellular] → L-Arginine [extracellular] + L-Glutamine [cytoplasm] + Sodium [cytoplasm]
   Genes: SLC7A6

520. Y+LAT2 Utilized transport (r1926)
   L-Citrulline [cytoplasm] + L-Glutamine [extracellular] + Sodium [extracellular] → L-Citrulline [extracellular] + L-Glutamine [cytoplasm] + Sodium [cytoplasm]
   Genes: SLC7A6

521. Y+LAT2 Utilized transport (r1913)
   L-Arginine [cytoplasm] + Glycine [extracellular] + Sodium [extracellular] → L-Arginine [extracellular] + Glycine [cytoplasm] + Sodium [cytoplasm]
   Genes: SLC7A6

522. Y+LAT2 Utilized transport (r1918)
   L-Alanine [extracellular] + L-Arginine [cytoplasm] + Sodium [extracellular] → L-Alanine [cytoplasm] + L-Arginine [extracellular] + Sodium [cytoplasm]
   Genes: SLC7A6

523. Y+LAT2 Utilized transport (r1953)
   L-Arginine [cytoplasm] + L-Cysteine [extracellular] + Sodium [extracellular] → L-Arginine [extracellular] + L-Cysteine [cytoplasm] + Sodium [cytoplasm]
   Genes: SLC7A6

524. Y+LAT2 Utilized transport (r1968)
   L-Arginine [cytoplasm] + L-Asparagine [extracellular] + Sodium [extracellular] → L-Arginine [extracellular] + L-Asparagine [cytoplasm] + Sodium [cytoplasm]
   Genes: SLC7A6

525. Y+LAT2 Utilized transport (r1916)
   L-Citrulline [cytoplasm] + Glycine [extracellular] + Sodium [extracellular] → L-Citrulline [extracellular] + Glycine [cytoplasm] + Sodium [cytoplasm]
   Genes: SLC7A6

526. Y+LAT2 Utilized transport (r1956)
   L-Citrulline [cytoplasm] + L-Cysteine [extracellular] + Sodium [extracellular] → L-Citrulline [extracellular] + L-Cysteine [cytoplasm] + Sodium [cytoplasm]
   Genes: SLC7A6

527. Y+LAT2 Utilized transport (r1971)
   L-Asparagine [extracellular] + L-Citrulline [cytoplasm] + Sodium [extracellular] → L-Asparagine [cytoplasm] + L-Citrulline [extracellular] + Sodium [cytoplasm]
   Genes: SLC7A6

528. Y+LAT2 Utilized transport (r1921)
   L-Alanine [extracellular] + L-Citrulline [cytoplasm] + Sodium [extracellular] → L-Alanine [cytoplasm] + L-Citrulline [extracellular] + Sodium [cytoplasm]
   Genes: SLC7A6

529. ALA-DTDe
   D-Alanine [cytoplasm] → D-Alanine [extracellular]
   Note: no specific transporter for exit of D-alanine could be found, so diffusion mechanism is assumed.

530. Aldosterone transport (ALDSTRNte)
   Aldosterone [cytoplasm] ⇌ Aldosterone [extracellular]
   Note: specific mechanism not known NJ

531. ALLTNt
   Allantoin [cytoplasm] ⇌ Allantoin [extracellular]
   Note: no evidence for such reaction, diffusion assumed.

532. Assumed Passive Diffusion into Extracellular Space (AMETAMte)
   S-Adenosylmethioninamine [cytoplasm] ⇌ S-Adenosylmethioninamine [extracellular]
   Note: This is a clear indication for a competitive mode of interaction suggesting that SAM is accepted as transport substrate and hence may use equilibrative nucleoside carrier systems to cross the BBB.

533. Transport of S-Adenosyl-L-Methionine, Paracellular Transport (AMETt)
   S-Adenosyl-L-Methionine [cytoplasm] ⇌ S-Adenosyl-L-Methionine [extracellular]
   Note: This low cell accumulation supports the finding of paracellular transport as the only mode of cell membrane transport. Increased hepatocellular protection for SAMe may be accomplished by converting SAMe to a more lipid-soluble prodrug.

534. Secretion of 19-Hydroxyandrost-4-Ene-3, 17-Dione (AND19ONEt)
   19-Hydroxyandrost-4-Ene-3,17-Dione [cytoplasm] ⇌ 19-Hydroxyandrost-4-Ene-3,17-Dione [extracellular]
   Note: no evidence for such reaction,diffusion is assumed.

535. Transport of 5Alpha-Androstane-3, 17-Dione, Extracellular (ANDRSTANDRte)
   5Alpha-Androstane-3,17-Dione [cytoplasm] + ATP [cytoplasm] + H2O [cytoplasm] → ADP [cytoplasm] + 5Alpha-Androstane-3,17-Dione [extracellular] + H+ [cytoplasm] + Orthophosphate [cytoplasm]
   Genes: ABCB1
   Note: Our studies indicate that several sex-steroid hormones are substrates for P-gp-mediated transport and are also able to induce P-gp expression at both the protein and mRNA level in vitro. Stimulation of P-gp ATPase catalytic activity by steroid hormones was also observed, suggesting physical interactions and identifying a need for further investigations to understand the in vivo effects of endogenous and synthetic steroid hormones on the expression and function of P-gp.

536. Transport of Androst-4-Ene-3, 17-Dione, Extracellular (ANDRSTNDNte)
   Androst-4-Ene-3,17-Dione [cytoplasm] + ATP [cytoplasm] + H2O [cytoplasm] → ADP [cytoplasm] + Androst-4-Ene-3,17-Dione [extracellular] + H+ [cytoplasm] + Orthophosphate [cytoplasm]
   Genes: ABCB1
   Note: Our studies indicate that several sex-steroid hormones are substrates for P-gp-mediated transport and are also able to induce P-gp expression at both the protein and mRNA level in vitro. Stimulation of P-gp ATPase catalytic activity by steroid hormones was also observed, suggesting physical interactions and identifying a need for further investigations to understand the in vivo effects of endogenous and synthetic steroid hormones on the expression and function of P-gp.

537. Glucuronidated compound transport (ANDRSTRNGLCte), EC 3.2.1.1
   Androsterone 3-Glucosiduronic Acid [cytoplasm] + ATP [cytoplasm] + H2O [cytoplasm] → ADP [cytoplasm] + Androsterone 3-Glucosiduronic Acid [extracellular] + H+ [cytoplasm] + Orthophosphate [cytoplasm]
   Genes: ABCC1
   Note: for MDR transport mechanism NJ

538. Androsterone transport (ANDRSTRNte)
   Androsterone [extracellular] ⇌ Androsterone [cytoplasm]
   Evidence: PMID 12770731
   Note: specific mechanism not known, proton dependence for trans-mit transport has been suggested, however directionality and stoichiometry has not yet been elucidated. see PMID: 12770731 and others NJ

539. Transport of anthranilate (ANTHte)
   Anthranilate [extracellular] ⇌ Anthranilate [cytoplasm]

540. Xenobiotic transport (ANTIPYRENEte)
   Antipyrine [extracellular] ⇌ Antipyrine [cytoplasm]
   Note: unknown mechanism, related cyp P450 metabolism reactions NJ

541. Xenobiotic transport (APNNOXte)
   Alpha-Pinene Oxide [extracellular] ⇌ Alpha-Pinene Oxide [cytoplasm]
   Note: unknown mechanism, xenobiotic transport (original and metabolized) NJ

542. Xenobiotic transport (APPNNte)
   (+)-Alpha-Pinene [extracellular] ⇌ (+)-Alpha-Pinene [cytoplasm]
   Note: unknown mechanism, xenobiotic transport (original and metabolized) NJ

543. Aquacob(III)alamin uptake (AQCOBALt)
   Aquacob(III)Alamin [extracellular] → Aquacob(III)Alamin [cytoplasm]
   Note: IT Cobalamin is normally bound to a transcobalami (I-III). Uptake is normally via endocytoces (via lysosome). It is thought that the accobal is release from lysosome in unbounded form but references  are contradictory.

544. L arabinoase extracellular transport (ARAB_Lt)
   L-Arabinose [extracellular] ⇌ L-Arabinose [cytoplasm]

545. Transport of D-Arginine, Extracellular (ARG_Dte)
   D-Arginine [extracellular] ⇌ D-Arginine [cytoplasm]
   Note: no evidence found for specific transporter

546. Transport of L-Arginosuccinic Acid (ARGSUCte)
   L-Arginosuccinic Acid [cytoplasm] → L-Arginosuccinic Acid [extracellular]

547. L-ascorbate transport via facilitated diffusion (ASCBt)
   L-Ascorbate [extracellular] ⇌ L-Ascorbate [cytoplasm]

548. D-aspartate transport, extracellular (ASPDTDe)
   D-Aspartate [cytoplasm] ⇌ D-Aspartate [extracellular]
   Note: D-aspartate may exit by diffusion or require specific transporters.

549. Diffusion of aspartate into blood (ASPte)
   L-Aspartate [cytoplasm] → L-Aspartate [extracellular]

550. Alpha-tocotrienol (Vit. E) transport (AVITE2t), EC 3.6.3.14
   Alpha-Tocotrienol [extracellular] → Alpha-Tocotrienol [cytoplasm]

551. Transport of 3-Ureidopropionate (BALABETAtc2)
   N-Carbamoyl-Beta-Alaninate [extracellular] + H+ [extracellular] ⇌ N-Carbamoyl-Beta-Alaninate [cytoplasm] + H+ [cytoplasm]

552. Transport of 3-Ureidopropionate (BALAPAT1tc2)
   N-Carbamoyl-Beta-Alaninate [extracellular] + Chloride [extracellular] + 2 Sodium [extracellular] ⇌ N-Carbamoyl-Beta-Alaninate [cytoplasm] + Chloride [cytoplasm] + 2 Sodium [cytoplasm]

553. Transport of 3-Ureidopropionate (CALAtr)
   N-Carbamoyl-Beta-Alaninate [extracellular] ⇌ N-Carbamoyl-Beta-Alaninate [cytoplasm]

554. Malonate Transport, Antiport with Chloride (HC00319t1)
   Malonate [cytoplasm] + Chloride [extracellular] ⇌ Malonate [extracellular] + Chloride [cytoplasm]
   Note: Competitive inhibition of malonate uptake by eosin and inorganic anions, strongly implies that a common route exists for both inorganic anions and organic dianions, namely the anion-exchange Band 3 protein. 14C-Malonate which is nonmetabolized in the erythrocyte, could be a useful probe for monitoring anion-exchange in reconstituted Band 3 systems.

555. Malonate Transport, Antiport with Bicarbonate (HC00319t2)
   Malonate [cytoplasm] + Bicarbonate [extracellular] ⇌ Malonate [extracellular] + Bicarbonate [cytoplasm]
   Note: Competitive inhibition of malonate uptake by eosin and inorganic anions, strongly implies that a common route exists for both inorganic anions and organic dianions, namely the anion-exchange Band 3 protein. 14C-Malonate which is nonmetabolized in the erythrocyte, could be a useful probe for monitoring anion-exchange in reconstituted Band 3 systems.

556. HMR 7903 (HMR_7903)
   Malonate [cytoplasm] ⇌ Malonate [extracellular]

557. Bicarbonate transport (Na/HCO3 1:2 cotransport) (2HCO3_NAt)
   2 Bicarbonate [extracellular] + Sodium [extracellular] ⇌ 2 Bicarbonate [cytoplasm] + Sodium [cytoplasm]
   Genes: SLC4A5 or SLC4A4

558. Bicarbonate transport (Na/HCO3 1:3 cotransport) (3HCO3_NAt)
   3 Bicarbonate [extracellular] + Sodium [extracellular] ⇌ 3 Bicarbonate [cytoplasm] + Sodium [cytoplasm]
   Genes: SLC4A5 or SLC4A4
   Note: Na/hco3 co-transporter, expressed at the basolateral side, meant for uptake of hco3, expressed highly in the intestine (NBC1).

559. Transport of Deoxycholate, Antiport with Bicarbonate (C04483t2)
   Deoxycholate [cytoplasm] + Bicarbonate [extracellular] ⇌ Deoxycholate [extracellular] + Bicarbonate [cytoplasm]
   Note: These data indicate that oatp-mediated taurocholate transport is Na+-independent, saturable, and accompanied by HCO3- exchange. We conclude that organic anion/base exchange is an important, potentially regulatable component of oatp function.

560. Transport of Taurodeoxycholate, Antiport with Bicarbonate (C05463t2)
   Bicarbonate [extracellular] + Taurodeoxycholic Acid [cytoplasm] ⇌ Bicarbonate [cytoplasm] + Taurodeoxycholic Acid [extracellular]
   Note: These data indicate that oatp-mediated taurocholate transport is Na+-independent, saturable, and accompanied by HCO3- exchange. We conclude that organic anion/base exchange is an important, potentially regulatable component of oatp function.

561. Transport of 5Beta-Cholestane-3Alpha, 7Alpha, 12Alpha, 24S, 25-Pentol, Atiport with Bicarbonate (CE1273t2)
   5Beta-Cholestane-3Alpha,7Alpha,12Alpha,24S,25-Pentol [cytoplasm] + Bicarbonate [extracellular] ⇌ 5Beta-Cholestane-3Alpha,7Alpha,12Alpha,24S,25-Pentol [extracellular] + Bicarbonate [cytoplasm]
   Note: These data indicate that oatp-mediated taurocholate transport is Na+-independent, saturable, and accompanied by HCO3- exchange. We conclude that organic anion/base exchange is an important, potentially regulatable component of oatp function.

562. Bicarbonate transport (Na/HCO3 cotransport) (HCO3_NAt)
   Bicarbonate [extracellular] + Sodium [extracellular] ⇌ Bicarbonate [cytoplasm] + Sodium [cytoplasm]
   Genes: SLC4A7

563. Transport of Phosphoenolpyruvate (PEPtr)
   Bicarbonate [extracellular] + Phosphoenolpyruvate [cytoplasm] ⇌ Bicarbonate [cytoplasm] + Phosphoenolpyruvate [extracellular]

564. Prostaglandin H2 transport (PROSTGH2t)
   Bicarbonate [cytoplasm] + Prostaglandin H2 [extracellular] ⇌ Bicarbonate [extracellular] + Prostaglandin H2 [cytoplasm]

565. Prostaglandin I2 transport (PROSTGI2t)
   Bicarbonate [cytoplasm] + Prostaglandin I2 [extracellular] ⇌ Bicarbonate [extracellular] + Prostaglandin I2 [cytoplasm]

566. r1538
   Bicarbonate [extracellular] + 2 Sodium [extracellular] → Bicarbonate [cytoplasm] + 2 Sodium [cytoplasm]
   Genes: SLC4A5

567. Sulfate transport via bicarbonate countertransport (SO4HCOtex)
   2 Bicarbonate [cytoplasm] + Sulfate [extracellular] → 2 Bicarbonate [extracellular] + Sulfate [cytoplasm]
   Genes: SLC26A7 or SLC26A9 or SLC26A2 or SLC26A8 or SLC26A11 or SLC26A1 or SLC26A3

568. Transport of Methylmalonate, Antiport with Sulphate (HC00900t2)
   Methylmalonate [cytoplasm] + Sulfate [extracellular] ⇌ Methylmalonate [extracellular] + Sulfate [cytoplasm]
   Note: In agreement with these observations, brain mitochondrial swelling experiments indicate that MMA is an important inhibitor of succinate transport by the dicarboxylate carrier.

569. Transport of Methylmalonate, Antiport with Sulphite (HC00900t1)
   Methylmalonate [cytoplasm] + Sulfite [extracellular] ⇌ Methylmalonate [extracellular] + Sulfite [cytoplasm]
   Note: In agreement with these observations, brain mitochondrial swelling experiments indicate that MMA is an important inhibitor of succinate transport by the dicarboxylate carrier.

570. Transport of Methylmalonate, Antiport with Thio-Sulphate (HC00900t3)
   Methylmalonate [cytoplasm] + Thiosulfate [extracellular] ⇌ Methylmalonate [extracellular] + Thiosulfate [cytoplasm]
   Note: In agreement with these observations, brain mitochondrial swelling experiments indicate that MMA is an important inhibitor of succinate transport by the dicarboxylate carrier.

571. Transport of Methylmalonate, Antiport with Phsophate (HC00900t4)
   Methylmalonate [cytoplasm] + Orthophosphate [extracellular] ⇌ Methylmalonate [extracellular] + Orthophosphate [cytoplasm]
   Note: In agreement with these observations, brain mitochondrial swelling experiments indicate that MMA is an important inhibitor of succinate transport by the dicarboxylate carrier.

572. HMR 3951 (HMR_3951)
   Sodium [cytoplasm] + Sulfite [cytoplasm] ⇌ Sodium [extracellular] + Sulfite [extracellular]

573. Active transport (r1162), EC 4.1.3.6
   ATP [cytoplasm] + H2O [cytoplasm] + Sulfate [cytoplasm] → ADP [cytoplasm] + H+ [cytoplasm] + Orthophosphate [cytoplasm] + Sulfate [extracellular]

574. Formation of Prostaglandin I2 (PROSTGI2c)
   Prostaglandin I2 ⇌ 15-Keto-Prostaglandin F2A  (cytoplasm)
   Note: smiley solution for gap filling. Removed water from reactant side for mass balance.

575. Transport of 15-Keto-Prostaglandin F2A, Lactate Antiport (15KPROSTGF2t)
   15-Keto-Prostaglandin F2A [cytoplasm] + (S)-Lactate [extracellular] ⇌ 15-Keto-Prostaglandin F2A [extracellular] + (S)-Lactate [cytoplasm]

576. Transport of Prostaglandin A2, Lactate Antiport (C05953t)
   Prostaglandin-A2 [cytoplasm] + (S)-Lactate [extracellular] ⇌ Prostaglandin-A2 [extracellular] + (S)-Lactate [cytoplasm]

577. Transport of Prostaglandin J2, Lactate Antiport (C05957t)
   Prostaglandin J2 [cytoplasm] + (S)-Lactate [extracellular] ⇌ Prostaglandin J2 [extracellular] + (S)-Lactate [cytoplasm]

578. Transport of Prostaglandin J2, Diffusion (C05957td)
   Prostaglandin J2 [cytoplasm] ⇌ Prostaglandin J2 [extracellular]
   Note: no evidence for such reaction,diffusion is assumed.

579. Transport of Prostaglandin E3, Lactate Antiport (C06439t)
   Prostaglandin-E3 [cytoplasm] + (S)-Lactate [extracellular] ⇌ Prostaglandin-E3 [extracellular] + (S)-Lactate [cytoplasm]

580. Transport of 6-Oxo-Prostaglandin F1Alpha, Lactate Antiport (CE0955te)
   6-Oxo-Prostaglandin F1Alpha [cytoplasm] + (S)-Lactate [extracellular] ⇌ 6-Oxo-Prostaglandin F1Alpha [extracellular] + (S)-Lactate [cytoplasm]

581. Transport of 15-Deoxy-Pgd2, Antiport with Lactate (CE5304t)
   15-Deoxy-Pgd2 [cytoplasm] + (S)-Lactate [extracellular] ⇌ 15-Deoxy-Pgd2 [extracellular] + (S)-Lactate [cytoplasm]

582. L lactate reversible transport via proton symport (L_LACt2r)
   H+ [extracellular] + (S)-Lactate [extracellular] ⇌ H+ [cytoplasm] + (S)-Lactate [cytoplasm]
   Genes: SLC16A7 or SLC16A8 or SLC16A1 or SLC16A3 or BSG